One subsystem of AGORA2 Actinobacillus pleuropneumoniae serovar 13 str N273, a genome-scale metabolic model of Actinobacillus pleuropneumoniae serovar 13 str N273, version 2.01: 12 reactions and 18 genes.

reaction | equation | compartment | EC | gene rule | PMID
ADP:alpha-D-aldose-1-phosphate adenylyltransferase | ADP + beta-L-Aldose 1-phosphate <=> ADP-aldose + hydrogenphosphate | cytosol | - | WP_005618309.1 | -
Alcohol Dehydrogenase (Methanol) | methanol + Nicotinamide adenine dinucleotide <=> formaldehyde + proton + Nicotinamide adenine dinucleotide - reduced | cytosol | 1.1.1.244 | WP_005603611.1 | -
Amide hydrolase | Amide + Water <=> R total + Ammonium | cytosol | - | APPSER13_RS05710 or argE | -
cyclic 2,3-diphosphoglycerate synthase | 2,3-bisphosphonato-D-glycerate(5-) + ATP + proton <=> ADP + Cyclic 2,3-bisphospho-D-glycerate + hydrogenphosphate | cytosol | - | WP_005607742.1 or APPSER13_RS04340 | -
D-Glyceraldehyde 3-phosphate phosphatase | L-arginine + Glyceraldehyde 3-phosphate <=> proton + L-N2-(2-Carboxyethyl)arginine + hydrogenphosphate | cytosol | - | APPSER13_RS06725 or WP_005615698.1 | -
Carboxylic Acid Dissociation | Carbon dioxide + Water <=> proton + Bicarbonate | cytosol | 4.2.1.1 | APPSER13_RS03840 or APPSER13_RS06215 or can | -
Peptidylproline Cis-Trans-Isomerase | Peptidylproline-(Omega=0) <=> Peptidylproline-(Omega=180) | cytosol | 5.2.1.8 | WP_005617490.1 or WP_005600503.1 | -
alcohol:NAD+ oxidoreductase | 2-Hydroxymethylnaphthalene + Nicotinamide adenine dinucleotide <=> 2-Naphthaldehyde + proton + Nicotinamide adenine dinucleotide - reduced | cytosol | - | APPSER13_RS10330 or APPSER13_RS05345 | -
alcohol:NAD+ oxidoreductase | 1-Hydroxymethylnaphthalene + Nicotinamide adenine dinucleotide <=> 1-Naphthaldehyde + proton + Nicotinamide adenine dinucleotide - reduced | cytosol | - | APPSER13_RS05345 or APPSER13_RS10330 | -
primary_alcohol:NAD+ oxidoreductase | Primary alcohol + Nicotinamide adenine dinucleotide <=> Aldehyde + proton + Nicotinamide adenine dinucleotide - reduced | cytosol | - | APPSER13_RS10330 or APPSER13_RS05345 | -
Peroxidase (Multiple Substrates) | Hydrogen peroxide + methanol => formaldehyde + 2 Water | cytosol | 1.11.1.21, 1.11.1.6, 1.11.1.7 | (WP_012478468.1 or APPSER13_RS05225) or WP_043877957.1 | -
Secondary_alcohol:NAD+ oxidoreductase | Secondary alcohol + Nicotinamide adenine dinucleotide <=> proton + Ketone + Nicotinamide adenine dinucleotide - reduced | cytosol | - | APPSER13_RS10330 or APPSER13_RS05345 | -

Subsystem: Miscellaneous